AGORA2 Enterococcus faecalis TX0312: Vitamin A metabolism
Organism: Enterococcus faecalis TX0312
4 reactions and 7 genes.

1. Retinol Dehydrogenase (All-Trans) (RDH1), EC 1.1.1.1, 1.1.1.105
   NAD+ + All-trans-Retinol ⇌ H+ + NADH + All-trans-Retinal  (cytosol)
   Genes: WP_002354901.1 or WP_002406860.1 or HMPREF9508_RS14160 or HMPREF9508_RS15585

2. Retinol Isomerase (11-Cis) (RETI1), EC 5.2.1.7
   All-trans-Retinol ⇌ 11-cis-retinol  (cytosol)
   Genes: WP_002357096.1

3. Long-Chain-Alcohol O-Fatty-Acyltransferase (HMR_6671), EC 2.3.1.75, 2.3.1.76, 2.3.1.135
   Palmitoyl-CoA (n-C16:0CoA) + 11-cis-retinol ⇌ 11-Cis-Retinyl-Palmitate + CoA  (cytosol)
   Genes: WP_002355836.1 or HMPREF9508_RS15825

4. Acyl-CoA:retinol O-acyltransferase (RTNLAT)
   Acyl coenzyme A + All-trans-Retinol ⇌ Retinyl Ester + CoA + H+  (cytosol)
   Genes: WP_002355836.1 or HMPREF9508_RS15825

Genes: WP_002355836.1, HMPREF9508_RS15825, WP_002354901.1, WP_002406860.1, HMPREF9508_RS14160, HMPREF9508_RS15585, WP_002357096.1